Purine metabolism - Halomonas sp. NyZ770
KEGG pathway hany00230
Organism: Halomonas sp. NyZ770 (Prokaryotes > Bacteria > other Gammaproteobacteria > Halomonas)
The steps and any description are KEGG's general ones. This genome's genes are matched to them by orthology.
Only part of this genome's gene assignments is listed here.
Class: Metabolism > Nucleotide metabolism

## De novo purine biosynthesis, PRPP + glutamine => IMP (module M00048, complete in this genome)
1. 5-Phospho-alpha-D-ribose 1-diphosphate + L-Glutamine => 5-Phosphoribosylamine. 5-Phosphoribosylamine + Diphosphate + L-Glutamate <=> L-Glutamine + 5-Phospho-alpha-D-ribose 1-diphosphate + H2O (R01072, EC 2.4.2.14). Catalysed by amidophosphoribosyltransferase: purF (LG409_09890).
2. 5-Phosphoribosylamine => 5'-Phosphoribosylglycinamide. ATP + 5-Phosphoribosylamine + Glycine <=> ADP + Orthophosphate + 5'-Phosphoribosylglycinamide (R04144, EC 6.3.4.13). Catalysed by phosphoribosylamine---glycine ligase: purD (LG409_05635).
3. 5'-Phosphoribosylglycinamide => 5'-Phosphoribosyl-N-formylglycinamide. 10-Formyltetrahydrofolate + 5'-Phosphoribosylglycinamide <=> Tetrahydrofolate + 5'-Phosphoribosyl-N-formylglycinamide (R04325, EC 2.1.2.2). Catalysed by phosphoribosylglycinamide formyltransferase 1: purN (LG409_09825).
4. 5'-Phosphoribosyl-N-formylglycinamide => 2-(Formamido)-N1-(5'-phosphoribosyl)acetamidine. ATP + 5'-Phosphoribosyl-N-formylglycinamide + L-Glutamine + H2O <=> ADP + Orthophosphate + 2-(Formamido)-N1-(5'-phosphoribosyl)acetamidine + L-Glutamate (R04463, EC 6.3.5.3). Catalysed by phosphoribosylformylglycinamidine synthase: purL (LG409_03205).
5. 2-(Formamido)-N1-(5'-phosphoribosyl)acetamidine => Aminoimidazole ribotide. ATP + 2-(Formamido)-N1-(5'-phosphoribosyl)acetamidine <=> ADP + Orthophosphate + Aminoimidazole ribotide (R04208, EC 6.3.3.1). Catalysed by phosphoribosylformylglycinamidine cyclo-ligase: purM (LG409_09820).
6. Aminoimidazole ribotide => 5-Carboxyamino-1-(5-phospho-D-ribosyl)imidazole. Reaction R07404.
7. 5-Carboxyamino-1-(5-phospho-D-ribosyl)imidazole <=> 1-(5-Phospho-D-ribosyl)-5-amino-4-imidazolecarboxylate (R07405, EC 5.4.99.18). Catalysed by 5-(carboxyamino)imidazole ribonucleotide mutase: purE (LG409_05340).
8. 1-(5-Phospho-D-ribosyl)-5-amino-4-imidazolecarboxylate <=> 1-(5'-Phosphoribosyl)-5-amino-4-(N-succinocarboxamide)-imidazole. Reaction R04591.
9. 1-(5'-Phosphoribosyl)-5-amino-4-(N-succinocarboxamide)-imidazole <=> 1-(5'-Phosphoribosyl)-5-amino-4-imidazolecarboxamide. 1-(5'-Phosphoribosyl)-5-amino-4-(N-succinocarboxamide)-imidazole <=> Fumarate + 1-(5'-Phosphoribosyl)-5-amino-4-imidazolecarboxamide (R04559, EC 4.3.2.2). Catalysed by adenylosuccinate lyase: purB (LG409_12710).
10. 1-(5'-Phosphoribosyl)-5-amino-4-imidazolecarboxamide => 1-(5'-Phosphoribosyl)-5-formamido-4-imidazolecarboxamide. 10-Formyltetrahydrofolate + 1-(5'-Phosphoribosyl)-5-amino-4-imidazolecarboxamide <=> Tetrahydrofolate + 1-(5'-Phosphoribosyl)-5-formamido-4-imidazolecarboxamide (R04560, EC 2.1.2.3). Catalysed by phosphoribosylaminoimidazolecarboxamide formyltransferase / IMP cyclohydrolase: purH (LG409_08210).
11. 1-(5'-Phosphoribosyl)-5-formamido-4-imidazolecarboxamide <=> IMP. IMP + H2O <=> 1-(5'-Phosphoribosyl)-5-formamido-4-imidazolecarboxamide (R01127, EC 3.5.4.10). Catalysed by phosphoribosylaminoimidazolecarboxamide formyltransferase / IMP cyclohydrolase: purH.

## Deoxyribonucleotide biosynthesis, ADP/GDP/CDP/UDP => dATP/dGTP/dCTP/dUTP (module M00053, complete in this genome)
1. ADP => dADP. dADP + Thioredoxin disulfide + H2O <=> Thioredoxin + ADP (R02017, EC 1.17.4.1). Catalysed by ribonucleoside-diphosphate reductase alpha chain: nrdE (LG409_07430); ribonucleoside-diphosphate reductase beta chain: nrdF (LG409_07435).
2. dADP <=> dATP. ATP + dADP <=> ADP + dATP (R01137, EC 2.7.4.6). Catalysed by nucleoside-diphosphate kinase: ndk (LG409_14925).
3. New starting compound: GDP => dGDP. dGDP + Thioredoxin disulfide + H2O <=> GDP + Thioredoxin (R02019, EC 1.17.4.1). Catalysed by ribonucleoside-diphosphate reductase alpha chain: nrdE; ribonucleoside-diphosphate reductase beta chain: nrdF.
4. dGDP <=> dGTP. ATP + dGDP <=> ADP + dGTP (R01857, EC 2.7.4.6). Catalysed by nucleoside-diphosphate kinase: ndk.
5. New starting compound: CDP => dCDP. dCDP + Thioredoxin disulfide + H2O <=> Thioredoxin + CDP (R02024, EC 1.17.4.1). Catalysed by ribonucleoside-diphosphate reductase alpha chain: nrdE; ribonucleoside-diphosphate reductase beta chain: nrdF.
6. dCDP => dCTP. ATP + dCDP <=> ADP + dCTP (R02326, EC 2.7.4.6). Catalysed by nucleoside-diphosphate kinase: ndk.
7. New starting compound: UDP => dUDP. dUDP + Thioredoxin disulfide + H2O <=> Thioredoxin + UDP (R02018, EC 1.17.4.1). Catalysed by ribonucleoside-diphosphate reductase alpha chain: nrdE; ribonucleoside-diphosphate reductase beta chain: nrdF.
8. dUDP => dUTP. ATP + dUDP <=> ADP + dUTP (R02331, EC 2.7.4.6). Catalysed by nucleoside-diphosphate kinase: ndk.

## Adenine ribonucleotide biosynthesis, IMP => ADP,ATP (module M00049, complete in this genome)
1. IMP => N6-(1,2-Dicarboxyethyl)-AMP. Reaction R01135.
2. N6-(1,2-Dicarboxyethyl)-AMP => AMP. N6-(1,2-Dicarboxyethyl)-AMP <=> Fumarate + AMP (R01083, EC 4.3.2.2). Catalysed by adenylosuccinate lyase: purB.
3. AMP <=> ADP. ATP + AMP <=> 2 ADP (R00127, EC 2.7.4.3). Catalysed by adenylate kinase: adk (LG409_03310).
4. ADP <=> ATP. ATP + NDP <=> ADP + Nucleoside triphosphate (R00331, EC 2.7.4.6). Catalysed by nucleoside-diphosphate kinase: ndk.

## Adenine ribonucleotide degradation, AMP => Urate (module M00958, partly present)
1. AMP => IMP. Reaction R00181.
2. IMP => Inosine. IMP + H2O <=> Inosine + Orthophosphate (R01126, EC 3.1.3.5, 3.1.3.-). Catalysed by 5'/3'-nucleotidase: surE (LG409_04150); GMP/IMP 5'-nucleotidase: yrfG (LG409_05940).
3. From the substrate of step 1: AMP => Adenosine. AMP + H2O <=> Adenosine + Orthophosphate (R00183, EC 3.1.3.5). Catalysed by 5'/3'-nucleotidase: surE.
4. Adenosine => Inosine. Adenosine + H2O <=> Inosine + Ammonia (R01560, EC 3.5.4.4). Catalysed by purine-nucleoside/S-methyl-5'-thioadenosine phosphorylase / adenosine deaminase: pgeF (LG409_02395).
5. Inosine <=> Hypoxanthine. Inosine + Orthophosphate <=> Hypoxanthine + alpha-D-Ribose 1-phosphate (R01863, EC 2.4.2.1). Catalysed by purine-nucleoside phosphorylase: deoD (LG409_13670); purine-nucleoside/S-methyl-5'-thioadenosine phosphorylase / adenosine deaminase: pgeF.
6. Hypoxanthine => Xanthine. Reaction R01768 or R01769.
7. Xanthine => Urate. Reaction R02103 or R02107.

## Guanine ribonucleotide biosynthesis, IMP => GDP,GTP (module M00050, partly present)
1. IMP => Xanthosine 5'-phosphate. IMP + NAD+ + H2O <=> Xanthosine 5'-phosphate + NADH + H+ (R01130, EC 1.1.1.205). Catalysed by IMP dehydrogenase: guaB (LG409_14265).
2. Xanthosine 5'-phosphate => GMP. Reaction R01230 or R01231.
3. GMP <=> GDP. ATP + GMP <=> ADP + GDP (R00332, EC 2.7.4.8). Catalysed by guanylate kinase: gmk (LG409_18220).
4. GDP <=> GTP. ATP + GDP <=> ADP + GTP (R00330, EC 2.7.4.6). Catalysed by nucleoside-diphosphate kinase: ndk.

## Guanine ribonucleotide degradation, GMP => Urate (module M00959, partly present)
1. GMP => Guanosine. GMP + H2O <=> Guanosine + Orthophosphate (R01227, EC 3.1.3.5, 3.1.3.-). Catalysed by 5'/3'-nucleotidase: surE; GMP/IMP 5'-nucleotidase: yrfG.
2. Guanosine <=> Guanine. Guanosine + Orthophosphate <=> Guanine + alpha-D-Ribose 1-phosphate (R02147, EC 2.4.2.1). Catalysed by purine-nucleoside phosphorylase: deoD; purine-nucleoside/S-methyl-5'-thioadenosine phosphorylase / adenosine deaminase: pgeF.
3. Guanine => Xanthine. Guanine + H2O <=> Xanthine + Ammonia (R01676, EC 3.5.4.3). Catalysed by guanine deaminase: guaD (LG409_09500).
4. Xanthine => Urate. Reaction R02103 or R02107.

## Further reactions
5-Hydroxyisourate => 5-Hydroxy-2-oxo-4-ureido-2,5-dihydro-1H-imidazole-5-carboxylate. 5-Hydroxyisourate + H2O <=> 5-Hydroxy-2-oxo-4-ureido-2,5-dihydro-1H-imidazole-5-carboxylate (R06601, EC 3.5.2.17). Catalysed by 5-hydroxyisourate hydrolase: uraH (LG409_03580).
5-Hydroxy-2-oxo-4-ureido-2,5-dihydro-1H-imidazole-5-carboxylate => (S)-Allantoin. 5-Hydroxy-2-oxo-4-ureido-2,5-dihydro-1H-imidazole-5-carboxylate <=> (S)-Allantoin + CO2 (R06604, EC 4.1.1.97). Catalysed by 2-oxo-4-hydroxy-4-carboxy-5-ureidoimidazoline decarboxylase: uraD (LG409_03575).
(S)-Allantoin <=> Allantoate. (S)-Allantoin + H2O <=> Allantoate (R02425, EC 3.5.2.5). Catalysed by allantoinase: puuE (LG409_03630).
D-Ribose 5-phosphate => 5-Phospho-alpha-D-ribose 1-diphosphate. ATP + D-Ribose 5-phosphate <=> AMP + 5-Phospho-alpha-D-ribose 1-diphosphate (R01049, EC 2.7.6.1). Catalysed by ribose-phosphate pyrophosphokinase: LG409_11740.
AMP => Adenine. AMP + H2O <=> Adenine + D-Ribose 5-phosphate (R00182, EC 3.2.2.4). Catalysed by pyrimidine/purine-5'-nucleotide nucleosidase: ppnN (LG409_08505).
Adenine <=> Deoxyadenosine. Deoxyadenosine + Orthophosphate <=> Adenine + 2-Deoxy-D-ribose 1-phosphate (R02557, EC 2.4.2.1). Catalysed by purine-nucleoside phosphorylase: deoD.
dAMP <=> dADP. ATP + dAMP <=> ADP + dADP (R01547, EC 2.7.4.3). Catalysed by adenylate kinase: adk.
dAMP <=> Deoxyadenosine. dAMP + H2O <=> Deoxyadenosine + Orthophosphate (R02088, EC 3.1.3.5). Catalysed by 5'/3'-nucleotidase: surE.
Deoxyinosine <=> Hypoxanthine. Deoxyinosine + Orthophosphate <=> Hypoxanthine + 2-Deoxy-D-ribose 1-phosphate (R02748, EC 2.4.2.1). Catalysed by purine-nucleoside phosphorylase: deoD.
Adenosine <=> Adenine. Adenosine + Orthophosphate <=> Adenine + alpha-D-Ribose 1-phosphate (R01561, EC 2.4.2.1). Catalysed by purine-nucleoside phosphorylase: deoD; purine-nucleoside/S-methyl-5'-thioadenosine phosphorylase / adenosine deaminase: pgeF.
Xanthine => Xanthosine 5'-phosphate. Xanthosine 5'-phosphate + Diphosphate <=> Xanthine + 5-Phospho-alpha-D-ribose 1-diphosphate (R02142, EC 2.4.2.22). Catalysed by xanthine phosphoribosyltransferase: gpt (LG409_09745).
Xanthosine 5'-phosphate => Xanthosine. Xanthosine 5'-phosphate + H2O <=> Xanthosine + Orthophosphate (R02719, EC 3.1.3.5). Catalysed by 5'/3'-nucleotidase: surE.
Xanthosine <=> Xanthine. Xanthosine + Orthophosphate <=> Xanthine + alpha-D-Ribose 1-phosphate (R02297, EC 2.4.2.1). Catalysed by purine-nucleoside phosphorylase: deoD.
(S)-Allantoin <=> (R)(-)-Allantoin (R03925, EC 5.1.99.3). Catalysed by allantoin racemase: LG409_03625.
(S)-Ureidoglycine => (S)-Ureidoglycolate. (S)-Ureidoglycine + H2O <=> (S)-Ureidoglycolate + Ammonia (R05554, EC 3.5.3.26). Catalysed by (S)-ureidoglycine aminohydrolase: LG409_03665.
Urea => HCO3- + Ammonia. Urea + 2 H2O <=> HCO3- + 2 Ammonia (R13420, EC 3.5.1.5). Catalysed by urease subunit alpha: ureC (LG409_17350); urease subunit gamma: ureA (LG409_17360).
ATP => AMP. ATP + H2O <=> AMP + Diphosphate (R00087, EC 3.6.1.9). Catalysed by nucleoside triphosphate diphosphatase: mazG (LG409_07575).
Guanine => GMP. GMP + Diphosphate <=> Guanine + 5-Phospho-alpha-D-ribose 1-diphosphate (R01229, EC 2.4.2.22). Catalysed by xanthine phosphoribosyltransferase: gpt.
dGTP => dGMP. dGTP + H2O <=> dGMP + Diphosphate (R01855, EC 3.6.1.-). Catalysed by XTP/dITP diphosphohydrolase: rdgB (LG409_18585).
dGMP <=> Deoxyguanosine. dGMP + H2O <=> Deoxyguanosine + Orthophosphate (R01968, EC 3.1.3.5). Catalysed by 5'/3'-nucleotidase: surE.
dGMP <=> dGDP. ATP + dGMP <=> ADP + dGDP (R02090, EC 2.7.4.8). Catalysed by guanylate kinase: gmk.
N6-Succino-2-amino-2'-deoxyadenylate => dZMP. N6-Succino-2-amino-2'-deoxyadenylate <=> dZMP + Fumarate (R12851, EC 4.3.2.2). Catalysed by adenylosuccinate lyase: purB.
dZMP => dZDP. dZMP + ATP <=> dZDP + ADP (R12852, EC 2.7.4.8). Catalysed by guanylate kinase: gmk.
dZDP => dZTP. dZDP + ATP <=> dZTP + ADP (R12853, EC 2.7.4.6). Catalysed by nucleoside-diphosphate kinase: ndk.
Deoxyguanosine <=> Guanine. Deoxyguanosine + Orthophosphate <=> Guanine + 2-Deoxy-D-ribose 1-phosphate (R01969, EC 2.4.2.1). Catalysed by purine-nucleoside phosphorylase: deoD.
GTP => GMP. GTP + H2O <=> GMP + Diphosphate (R00426, EC 3.6.1.9). Catalysed by nucleoside triphosphate diphosphatase: mazG.
GTP => Guanosine 3'-diphosphate 5'-triphosphate. ATP + GTP <=> AMP + Guanosine 3'-diphosphate 5'-triphosphate (R00429, EC 2.7.6.5). Catalysed by GTP pyrophosphokinase: relA (LG409_07570).
Guanosine 3'-diphosphate 5'-triphosphate <=> Guanosine 3',5'-bis(diphosphate). Guanosine 3'-diphosphate 5'-triphosphate + H2O <=> Guanosine 3',5'-bis(diphosphate) + Orthophosphate (R03409, EC 3.6.1.11, 3.6.1.40). Catalysed by exopolyphosphatase / guanosine-5'-triphosphate,3'-diphosphate pyrophosphatase: ppx (LG409_15535).
IDP <=> ITP. ATP + IDP <=> ADP + ITP (R00722, EC 2.7.4.6). Catalysed by nucleoside-diphosphate kinase: ndk.
ITP => IMP. ITP + H2O <=> IMP + Diphosphate (R00720, EC 3.6.1.66). Catalysed by XTP/dITP diphosphohydrolase: rdgB; nucleoside triphosphate diphosphatase: mazG.
ADP-ribose => D-Ribose 5-phosphate. ADP-ribose + H2O <=> AMP + D-Ribose 5-phosphate (R01054, EC 3.6.1.-). Catalysed by ADP compounds hydrolase: nudE (LG409_05935).
alpha-D-Ribose 1-phosphate <=> D-Ribose 5-phosphate (R01057, EC 5.4.2.2). Catalysed by phosphoglucomutase: pgm (LG409_06280).
XTP => Xanthosine 5'-phosphate. XTP + H2O <=> Xanthosine 5'-phosphate + Diphosphate (R02720, EC 3.6.1.66). Catalysed by XTP/dITP diphosphohydrolase: rdgB.
dIDP <=> dITP. ATP + dIDP <=> ADP + dITP (R03530, EC 2.7.4.6). Catalysed by nucleoside-diphosphate kinase: ndk.
dITP => 2'-Deoxyinosine 5'-phosphate. dITP + H2O <=> 2'-Deoxyinosine 5'-phosphate + Diphosphate (R03531, EC 3.6.1.66). Catalysed by XTP/dITP diphosphohydrolase: rdgB.
3'-AMP => Adenosine. 3'-AMP + H2O <=> Adenosine + Orthophosphate (R01562, EC 3.1.3.6). Catalysed by 5'/3'-nucleotidase: surE.
Guanosine 3'-phosphate => Guanosine. Guanosine 3'-phosphate + H2O <=> Guanosine + Orthophosphate (R02148, EC 3.1.3.6). Catalysed by 5'/3'-nucleotidase: surE.
Sulfate => Adenylyl sulfate. ATP + Sulfate <=> Diphosphate + Adenylyl sulfate (R00529, EC 2.7.7.4). Catalysed by sulfate adenylyltransferase subunit 1: cysN (LG409_06520); sulfate adenylyltransferase subunit 2: cysD (LG409_06515).

## Modules complete in this genome
De novo purine biosynthesis, PRPP + glutamine => IMP (M00048)
Adenine ribonucleotide biosynthesis, IMP => ADP,ATP (M00049)
Deoxyribonucleotide biosynthesis, ADP/GDP/CDP/UDP => dATP/dGTP/dCTP/dUTP (M00053)
PRPP biosynthesis, ribose-5P => PRPP (M00005)
